Vitamin B2 metabolism in Streptococcus parauberis KCTC 11537
Subsystem of AGORA 1.03 Streptococcus parauberis KCTC 11537, a genome-scale metabolic model of Streptococcus parauberis KCTC 11537. It holds 5 reactions and 5 genes.

1. Ferroxidase (FERO), EC 1.16.3.1
   4 Fe2+ + 4 H+ + O2 -> 4 Fe3+ + 2 H2O  (cytosol)
   Genes: g.3766.peg.598

2. flavin reductase (NAD) (FLVRx), EC 1.5.1.36, 1.5.1.41
   H+ + NADH + Riboflavin -> NAD+ + Reduced riboflavin  (cytosol)
   Genes: g.3766.peg.143

3. GTP diphosphokinase (GTPDPK), EC 2.7.6.5
   ATP + GTP -> AMP + Guanosine 3-diphosphate 5-triphosphate + H+  (cytosol)
   Genes: g.3766.peg.560 or g.3766.peg.2174

4. Riboflavin Kinase (RBFK), EC 2.7.1.26
   ATP + Riboflavin -> ADP + FMN + H+  (cytosol)
   Genes: 936154.3.peg.917

5. FMN Adenylyltransferase (FMNAT), EC 2.7.7.2
   ATP + FMN + H+ -> FAD + Diphosphate  (cytosol)
   Genes: 936154.3.peg.917